One subsystem of Gut microbiome atlas model msp_0092, a genome-scale metabolic model of Sutterella wadsworthensis 1 (metagenomic species pangenome msp_0092): 4 reactions.
The model file names no subsystems; reactions are grouped by the subsystem or pathway that their identifiers have in BiGG, VMH, KEGG or MetaCyc, so a group may be only a fragment of its pathway.

- H2O + Inositol 1-phosphate → Phosphate + H+ + L-Inositol in the cytosol. myo-Inositol 1-phosphate phosphahydrolase (EC 3.1.3.25), no gene assigned.
- H2O + Inositol 4-phosphate → Phosphate + H+ + L-Inositol in the cytosol. myo-Inositol 4-phosphate phosphahydrolase (EC 3.1.3.25), no gene assigned.
- 2-Inosose → H2O + DKDI in the cytosol. 2,4,6/3,5-Pentahydroxycyclohexanone hydro-lyase (EC 4.2.1.44), no gene assigned.
- ATP + 1-Phosphatidyl-myo-inositol → ADP + Phosphatidylinositol 4-phosphate in the cytosol. ATP:1-Phosphatidyl-1D-myo-inositol 4-phosphotransferase (EC 2.7.1.67), no gene assigned.

Subsystem: Inositol phosphate metabolism